# Riboflavin metabolism - Candidatus Hodgkinia cicadicola TETUND1
KEGG pathway hcc00740
Organism: Candidatus Hodgkinia cicadicola TETUND1 (Prokaryotes > Bacteria > Alphaproteobacteria > Hodgkinia)
Genes are placed on KEGG's reference pathway by orthology. The organism may not use every step.
Only part of this genome's gene assignments is listed here.
Class: Metabolism > Metabolism of cofactors and vitamins

Reactions
* 2,5-Diamino-6-(5-phospho-D-ribosylamino)pyrimidin-4(3H)-one => 5-Amino-6-(5'-phosphoribosylamino)uracil. 2,5-Diamino-6-(5-phospho-D-ribosylamino)pyrimidin-4(3H)-one + H2O <=> 5-Amino-6-(5'-phosphoribosylamino)uracil + Ammonia (R03459, EC 3.5.4.26). Catalysed by diaminohydroxyphosphoribosylaminopyrimidine deaminase / 5-amino-6-(5-phosphoribosylamino)uracil reductase: ribD (HCTETUND1_070).
* 5-Amino-6-(5'-phosphoribosylamino)uracil => 5-Amino-6-(5'-phospho-D-ribitylamino)uracil. 5-Amino-6-(5'-phospho-D-ribitylamino)uracil + NADP+ <=> 5-Amino-6-(5'-phosphoribosylamino)uracil + NADPH + H+ (R03458, EC 1.1.1.193). Catalysed by diaminohydroxyphosphoribosylaminopyrimidine deaminase / 5-amino-6-(5-phosphoribosylamino)uracil reductase: ribD.
* 6,7-Dimethyl-8-(D-ribityl)lumazine => Riboflavin. 2 6,7-Dimethyl-8-(D-ribityl)lumazine <=> Riboflavin + 5-Amino-6-(1-D-ribitylamino)uracil (R00066, EC 2.5.1.9). Catalysed by riboflavin synthase: ribC (HCTETUND1_071).
